AGORA2 Salmonella enterica subsp enterica serovar Virchow str SL491: Aminosugar metabolism
Organism: Salmonella enterica subsp enterica serovar Virchow str SL491
20 reactions and 31 genes.

1. N-Acetylneuraminate lyase (ACNML), EC 4.1.3.3
   N-acetylneuraminate -> N-acetyl-D-mannosamine + Pyruvate  (cytosol)
   Genes: (WP_001029667.1 or SEV_RS07860) or (SEV_RS07860 or WP_001029667.1)

2. N-Acetyl-D-Mannosamine Kinase (AMANK), EC 2.7.1.60
   N-acetyl-D-mannosamine + ATP -> N-acetyl-D-mannosamine 6-phosphate(2-) + ADP + H+  (cytosol)
   Genes: SEV_RS07875 or WP_000208970.1

3. N-acetylmannosamine 6-phosphate epimerase (AMANAPEr), EC 5.1.3.9
   N-acetyl-D-mannosamine 6-phosphate(2-) <-> N-acetyl-D-glucosamine 6-phosphate(2-)  (cytosol)
   Genes: WP_001537455.1 or WP_000054439.1 or SEV_RS19330 or SEV_RS07870

4. Phosphoacetylglucosamine Mutase (ACGAMPM), EC 5.4.2.3
   N-acetyl-D-glucosamine 6-phosphate(2-) <-> N-Acetyl-D-glucosamine 1-phosphate  (cytosol)
   Genes: SEV_RS01470 or WP_000816454.1

5. UDP-N-Acetylglucosamine Diphosphorylase (UAGDP), EC 2.7.7.23
   N-Acetyl-D-glucosamine 1-phosphate + H+ + UTP -> Diphosphate + UDP-N-acetyl-alpha-D-glucosamine(2-)  (cytosol)
   Genes: 465517.1.1022_5_4.peg

6. UDP-N-acetylglucosamine 2-epimerase (UAG2E), EC 5.1.3.14
   UDP-N-acetyl-alpha-D-glucosamine(2-) <-> UDP-N-acetyl-D-mannosamine  (cytosol)
   Genes: SEV_RS04730 or WP_000866676.1

7. UDP-N-acetyl-D-mannosamine oxidoreductase (UACMAMO), EC 1.1.1.336
   H2O + 2 NAD+ + UDP-N-acetyl-D-mannosamine -> 3 H+ + 2 NADH + UDP-N-acetyl-D-mannosaminouronate  (cytosol)
   Genes: WP_000011236.1 or SEV_RS04725

8. UDP-N-acetyl-D-glucosamine 2-epimerase (Hydrolysis) (UAG2EMA), EC 3.2.1.183, 5.1.3.14, 5.1.3.7
   H2O + UDP-N-acetyl-alpha-D-glucosamine(2-) <-> N-acetyl-D-mannosamine + H+ + UDP  (cytosol)
   Genes: WP_000866676.1 or SEV_RS04730

9. UDP-N-Acetylglucosamine 4-Epimerase (UAG4E), EC 5.1.3.7
   UDP-N-acetyl-alpha-D-glucosamine(2-) <-> UDP-N-acetyl-D-galactosamine(2-)  (cytosol)
   Genes: SEV_RS21150 or (WP_001265426.1 or SEV_RS21150)

10. UDP-N-acetylglucosamine acyltransferase (UAGAAT), EC 2.3.1.129
   (R)-3-Hydroxytetradecanoyl-[acyl-carrier protein] + UDP-N-acetyl-alpha-D-glucosamine(2-) <-> acyl carrier protein + UDP-3-O-(3-hydroxytetradecanoyl)-N-acetylglucosamine  (cytosol)
   Genes: SEV_RS00120 or WP_000565950.1

11. UDP-N-acetylglucosamine 1-carboxyvinyltransferase (EC 2.5.1.7) (UAGCVT_r)
   Phosphoenolpyruvate + UDP-N-acetyl-alpha-D-glucosamine(2-) <-> phosphate + UDP-N-acetyl-3-O-(1-carboxyvinyl)-D-glucosamine  (cytosol)
   Genes: WP_000357288.1 or SEV_RS08025

12. N-Acetylglucosamine-6-Phosphate Deacetylase (AGDC), EC 3.5.1.25
   N-acetyl-D-glucosamine 6-phosphate(2-) + H2O -> Acetate + D-Glucosamine 6-phosphate  (cytosol)
   Genes: SEV_RS21625 or WP_000271186.1

13. Glucosamine-6-Phosphate Deaminase (G6PDA), EC 3.5.99.6
   D-Glucosamine 6-phosphate + H2O -> D-Fructose 6-phosphate + Ammonium  (cytosol)
   Genes: SEV_RS21620 or WP_001237059.1

14. Glutamine-Fructose-6-Phosphate Transaminase (GF6PTA), EC 2.6.1.16
   D-Fructose 6-phosphate + L-glutamine -> D-Glucosamine 6-phosphate + L-glutamate  (cytosol)
   Genes: 465517.1.1023.peg

15. Hexosaminidase (AHEXASE3), EC 3.2.1.52
   N,N-diacetylchitobiose + H2O <-> 2 N-acetyl-D-glucosamine  (cytosol)
   Genes: WP_000529340.1

16. N-Acetylglucosamine Kinase (ACGAMK), EC 2.7.1.59
   N-acetyl-D-glucosamine + ATP -> N-acetyl-D-glucosamine 6-phosphate(2-) + ADP + H+  (cytosol)

17. CDPglucose 4,6-hydro-lyase (CDPGHL), EC 4.2.1.45
   CDPglucose -> CDP-4-dehydro-6-deoxy-D-glucose + H2O  (cytosol)
   Genes: WP_001115223.1 or SEV_RS20885

18. UDPglucosamine 4-epimerase (G4E)
   UDP-glucosamine <-> UDP-galactosamine  (cytosol)
   Genes: SEV_RS21150 or WP_001265426.1

19. Hexokinase (D-Glucosamine:ATP) (HEX10), EC 2.7.1.1, 2.7.1.8
   ATP + D-Glucosamine -> ADP + D-Glucosamine 6-phosphate + H+  (cytosol)

20. UDPgalactopyranose mutase (UDPGALM), EC 5.4.99.9
   UDP-D-galactose(2-) -> UDP-D-galacto-1,4-furanose  (cytosol)
   Genes: WP_001537041.1 or SEV_RS21440